One subsystem of Nostoc-punctiforme (paromita98/RECONSTRUCTION-OF-GENOME-SCALE-METABOLIC-MODEL), a genome-scale metabolic model of Nostoc punctiforme: 5 reactions and 1 gene.

reaction | equation | compartment | EC | gene rule | PMID
N-Acetyl-D-glucosamine-6-phosphate amidohydrolase | H2O + N-Acetyl-D-glucosamine 6-phosphate → Acetate + D-Glucosamine phosphate | cytosol | 3.5.1.25, 3.5.1.80 | - | -
N-Acetyl-D-galactosamine 6-phosphate amidohydrolase | H2O + N-Acetyl-D-galactosamine 6-phosphate ⇌ Acetate + D-Galactosamine 6-phosphate | cytosol | 3.5.1.25, 3.5.1.80 | - | -
rxn11877 | H2O + D-Galactosamine 6-phosphate → H+ + NH3 + D-Tagatose 6-phosphate | cytosol | 5.3.1.- | - | -
ATP:D-tagatose-6-phosphate 1-phosphotransferase | ATP + D-Tagatose 6-phosphate → H+ + ADP + D-Tagatose 1,6-biphosphate | cytosol | 2.7.1.11 | NC_010628_1_584305_583232 | -
D-tagatose 1,6-bisphosphate D-glyceraldehyde-3-phosphate-lyase (glycerone-phosphate-forming) | D-Tagatose 1,6-biphosphate ⇌ Glycerone-phosphate + Glyceraldehyde3-phosphate | cytosol | 4.1.2.40 | - | -

Subsystem: D-galactosamine and N-acetyl-D-galactosamine degradation